One subsystem of AGORA 1.03 Actinomyces georgiae DSM 6843, a genome-scale metabolic model of Actinomyces georgiae DSM 6843: 13 reactions and 7 genes.

1. 1-deoxy-D-xylulose 5-phosphate synthase, EC 2.2.1.7
   Glyceraldehyde 3-phosphate + proton + pyruvate -> carbon dioxide + 1-deoxy-D-xylulose 5-phosphate  (cytosol)
   Genes: g.207006.CDS.2096

2. 1-deoxy-D-xylulose reductoisomerase, reversible
   1-deoxy-D-xylulose 5-phosphate + proton + Nicotinamide adenine dinucleotide phosphate - reduced <-> 2-C-methyl-D-erythritol 4-phosphate + Nicotinamide adenine dinucleotide phosphate  (cytosol)
   Genes: g.207006.CDS.957

3. 2-C-methyl-D-erythritol 4-phosphate cytidylyltransferase, EC 2.7.7.60
   2-C-methyl-D-erythritol 4-phosphate + CTP + proton -> 4-(cytidine 5-diphospho)-2-C-methyl-D-erythritol + Diphosphate  (cytosol)
   Genes: g.207006.CDS.1979

4. 4-(cytidine 5-diphospho)-2-C-methyl-D-erythritol kinase, EC 2.7.1.148
   4-(cytidine 5-diphospho)-2-C-methyl-D-erythritol + ATP -> 2-phospho-4-(cytidine 5-diphospho)-2-C-methyl-D-erythritol + ADP + proton  (cytosol)
   Genes: g.207006.CDS.423

5. 2-C-methyl-D-erythritol 2,4-cyclodiphosphate synthase, EC 4.6.1.12
   2-phospho-4-(cytidine 5-diphospho)-2-C-methyl-D-erythritol -> 2-C-methyl-D-erythritol 2,4-cyclodiphosphate + CMP  (cytosol)
   Genes: g.207006.CDS.2022

6. 2C-methyl-D-erythritol 2,4 cyclodiphosphate dehydratase
   2-C-methyl-D-erythritol 2,4-cyclodiphosphate + Nicotinamide adenine dinucleotide - reduced -> 1-hydroxy-2-methyl-2-(E)-butenyl 4-diphosphate + Water + Nicotinamide adenine dinucleotide  (cytosol)
   Genes: g.207006.CDS.1183

7. 1-hydroxy-2-methyl-2-(E)-butenyl 4-diphosphate reductase (dmpp), EC 1.17.1.2
   1-hydroxy-2-methyl-2-(E)-butenyl 4-diphosphate + proton + Nicotinamide adenine dinucleotide - reduced -> Dimethylallyl diphosphate + Water + Nicotinamide adenine dinucleotide  (cytosol)
   Genes: g.207006.CDS.1141

8. 4-hydroxy-3-methylbut-2-enyl diphosphate reductase (NADP), reversible
   1-hydroxy-2-methyl-2-(E)-butenyl 4-diphosphate + proton + Nicotinamide adenine dinucleotide phosphate - reduced <-> Dimethylallyl diphosphate + Water + Nicotinamide adenine dinucleotide phosphate  (cytosol)
   Genes: g.207006.CDS.1141

9. 1-hydroxy-2-methyl-2-(E)-butenyl 4-diphosphate reductase (ipdp), EC 1.17.1.2
   1-hydroxy-2-methyl-2-(E)-butenyl 4-diphosphate + proton + Nicotinamide adenine dinucleotide - reduced -> Water + Isopentenyl diphosphate + Nicotinamide adenine dinucleotide  (cytosol)
   Genes: g.207006.CDS.1141

10. all-trans-Heptaprenyltransferase
   all-trans-Heptaprenyl diphosphate + Isopentenyl diphosphate -> all-trans-Octaprenyl diphosphate + Diphosphate  (cytosol)
   Genes: unknown gene

11. trans-hexaprenyltranstransferase, EC 2.5.1.-
   all-trans-Hexaprenyl diphosphate + Isopentenyl diphosphate -> all-trans-Heptaprenyl diphosphate + Diphosphate  (cytosol)
   Genes: unknown gene

12. Hexaprenyl-pyrophosphate-synthase
   Farnesyl diphosphate + 3 Isopentenyl diphosphate -> all-trans-Hexaprenyl diphosphate + 3 Diphosphate  (cytosol)
   Genes: unknown gene

13. isopentenyl-diphosphateNAD(P)+ oxidoreductase
   1-hydroxy-2-methyl-2-(E)-butenyl 4-diphosphate + proton + Nicotinamide adenine dinucleotide phosphate - reduced -> Water + Isopentenyl diphosphate + Nicotinamide adenine dinucleotide phosphate  (cytosol)
   Genes: g.207006.CDS.1141

Genes: g.207006.CDS.423, g.207006.CDS.1141, g.207006.CDS.957, g.207006.CDS.2096, g.207006.CDS.1183, g.207006.CDS.2022, g.207006.CDS.1979

Subsystem: Terpenoid backbone biosynthesis